One subsystem of L_lactis_310 (DriesClose/Validation-PaRMMoSaHN), a genome-scale metabolic model of an organism or community that the file does not name: 5 reactions and 3 genes.

- Isopentenyldiphosphate <-> DMAPP in the cytosol. Isopentenyl-diphosphate delta3-delta2-isomerase (EC 5.3.3.2), encoded by MAHDIM_02665.
- Isopentenyldiphosphate + DMAPP <-> PPi + H+ + Geranyldiphosphate in the cytosol. Dimethylallyl-diphosphate:isopentenyl-diphosphate (EC 2.5.1.1), encoded by MAHDIM_05035.
- H+ + Isopentenyldiphosphate + Geranyldiphosphate -> PPi + (2Z,6E)-Farnesyl diphosphate in the cytosol. Z-farnesyl diphosphate synthase (EC 2.5.1.68), no gene assigned.
- 7 Isopentenyldiphosphate + (2Z,6E)-Farnesyl diphosphate -> 7 PPi + 9 H+ + (2Z,6Z,10Z,14Z,18Z,22Z,26Z,30Z,34E)-Decaprenyl diphosphate in the cytosol. (2Z,6E)-farnesyl-diphosphate:isopentenyl-diphosphate farnesylcistransferase (adding 7 isopentenyl units) (EC 2.5.1.86), encoded by MAHDIM_12140.
- Isopentenyl phosphate <-> DMAP in the cytosol. Isopentenyl phosphate isomerase (EC 5.3.3.2), encoded by MAHDIM_02665.

Genes: MAHDIM_02665, MAHDIM_05035, MAHDIM_12140

Subsystem: mono-trans, poly-cis decaprenyl phosphate biosynthesis